One subsystem of Hyphomicrobium-nitrativorans (paromita98/RECONSTRUCTION-OF-GENOME-SCALE-METABOLIC-MODEL), a genome-scale metabolic model of Hyphomicrobium nitrativorans: 3 reactions and 1 gene.

1. Fe2+:NAD+ oxidoreductase, EC 1.16.1.7
   2 fe3 + NADH => H+ + 2 Fe2+ + NAD  (cytosol)

2. Superoxide:superoxide oxidoreductase, EC 1.15.1.1
   2 H+ + 2 O2- => H2O2 + O2  (cytosol)
   Genes: NC_022997_1_1612416_1611808

3. L-methionine:2-oxo-acid aminotransferase, EC 2.6.1.88
   L-Methionine + 2-Oxo acid <=> H+ + 4-methylthio 2-oxobutyrate + L-Amino acid  (cytosol)

Subsystem: ethylene biosynthesis III (microbes)